# Phosphatidylethanolamine Biosynthesis PE(20:4(5Z,8Z,11Z,14Z)/14:1(9Z)) (PW133171)

Organism: Mus musculus
Category: Metabolic
Propagated by homology from PW016421

## Summary
Phosphatidylethanolamines (PE) are a class of phospholipids that incorporate a phosphoric acid headgroup into a diacylglycerol backbone. They are the second most abundant phospholipid in eukaryotic cell membranes, and contrary to phosphatidylcholine, it is concentrated with phosphatidylserine in the cell membrane's inner leaflet. In Homo sapiens, there exist two phosphatidylethanolamine biosynthesis pathways. In the visualization, all enzymes that are dark green in colour are membrane-localized. The first pathway synthesizes phosphatidylethanolamine from ethanolamine via the Kennedy pathway. First, the cytosol-localized enzyme choline/ethanolamine kinase catalyzes the conversion of choline into phosphocholine. Second, choline-phosphate cytidylyltransferase, localized to the endoplasmic reticulum membrane, catalyzes the conversion of phosphocholine to CDP-choline. Last, choline/ethanolaminephosphotransferase catalyzes phosphatidylcholine biosynthesis from CDP-choline. It requires either magnesium or manganese ions as cofactors. Phosphatidylethanolamine is also synthesized from phosphatidylserine at the mitochondrial inner membrane by phosphatidylserine decarboxylase. Phosphatidylserine, itself, is synthesized using a base-exchange reaction with phosphatidylcholine. This reaction is catalyzed by phosphatidylserine synthase which is located in the endoplasmic reticulum membrane.

## Reactions among these elements
1. Ethanolamine + Adenosine triphosphate => O-Phosphoethanolamine + Adenosine diphosphate + Hydrogen Ion; catalysed by Choline/ethanolamine kinase (Chka)
2. Cytidine triphosphate + O-Phosphoethanolamine => Pyrophosphate + CDP-ethanolamine; catalysed by Ethanolamine-phosphate cytidylyltransferase (Pcyt2)
3. CDP-ethanolamine + DG(20:4(5Z,8Z,11Z,14Z)/14:1(9Z)/0:0) => Cytidine monophosphate + PE(20:4(5Z,8Z,11Z,14Z)/14:1(9Z)); catalysed by Choline/ethanolaminephosphotransferase
4. PC(20:4(5Z,8Z,11Z,14Z)/14:1(9Z)) + L-Serine => Choline + PS(20:4(5Z,8Z,11Z,14Z)/14:1(9Z)); catalysed by Phosphatidylserine synthase
5. PS(20:4(5Z,8Z,11Z,14Z)/14:1(9Z)) => PE(20:4(5Z,8Z,11Z,14Z)/14:1(9Z)) + Carbon dioxide; catalysed by Phosphatidylserine decarboxylase

## Proteins
Ethanolamine-phosphate cytidylyltransferase (Pcyt2, Q922E4)

## Metabolites
Adenosine diphosphate; Adenosine triphosphate; Carbon dioxide; CDP-ethanolamine; Choline; Cytidine monophosphate; Cytidine triphosphate; DG(20:4(5Z,8Z,11Z,14Z)/14:1(9Z)/0:0); Ethanolamine; Hydrogen Ion; L-Serine; O-Phosphoethanolamine; PC(20:4(5Z,8Z,11Z,14Z)/14:1(9Z)); PE(20:4(5Z,8Z,11Z,14Z)/14:1(9Z)); Phosphatidylcholine; PS(20:4(5Z,8Z,11Z,14Z)/14:1(9Z)); Pyrophosphate